Cyanoamino acid metabolism in Gardnerella vaginalis
Subsystem of 2702.509 (emmamglass/bacterialvaginosis_interactions), a genome-scale metabolic model of Gardnerella vaginalis. It holds 3 reactions and 1 gene.
The model file names no subsystems; reactions are grouped by the subsystem or pathway that their identifiers have in BiGG, VMH, KEGG or MetaCyc, so a group may be only a fragment of its pathway.
Gene identifiers with a prefix, such as now:GBF35_11770, appear to be sequence matches in KEGG and can belong to other species.

1. (R)-Prunasin beta-D-glucohydrolase (rxn15343_c), EC 3.2.1.118
   H2O + (R)-Prunasin ⇌ Mandelonitrile + ALPHA-D-GLUCOSE  (cytosol)
   Genes: now:GBF35_11770

2. amygdalin beta-glucosidase (rxn15387_c), EC 3.2.1.117
   (R)-Prunasin + ALPHA-D-GLUCOSE ⇌ (R)-Amygdalin + H2O  (cytosol)
   Genes: now:GBF35_11770

3. rxn40387_c
   UDP-glucose + (R)-Prunasin ⇌ UDP + (R)-Amygdalin  (cytosol)